Path2Models BMID000000141297: Cysteine and methionine metabolism
Organism: Escherichia coli O26:H11 (strain 11368 / EHEC)
41 reactions and 50 genes.
The model assigns no subsystems; reactions are grouped by the KEGG pathway of their KEGG reaction, so a group may be only a fragment of its pathway. Arrows are two-way because the pipeline did not curate directions.

reaction | equation | compartment | EC | gene rule | PMID
MNXR861_i: ATP:L-aspartate 4-phosphotransferase | ATP + L-aspartate(1-) <=> 4-phosphonato-L-aspartic acid(2-) + ADP | intracellular | 2.7.2.4 | ECO26_0002 or ECO26_4644 or ECO26_5139 or MetaCyc_GCY7_2_MONOMER or MetaCyc_GCY7_4792_MONOMER or MetaCyc_GCY7_5324_MONOMER | -
MNXR832_i: L-Aspartate-4-semialdehyde:NADP+ oxidoreductase (phosphorylating) | H(+) + 4-phosphonato-L-aspartic acid(2-) + NADPH <=> L-aspartate 4-semialdehyde + NADP(+) + phosphate | intracellular | 1.2.1.11 | ECO26_4523 or MetaCyc_GCY7_4670_MONOMER | -
MNXR3044_i: L-Homoserine:NAD+ oxidoreductase | H(+) + NADH(2-) + L-aspartate 4-semialdehyde <=> L-homoserine zwitterion + NAD(+) | intracellular | 1.1.1.3 | ECO26_0002 or ECO26_4644 | -
MNXR3045_i: L-homoserine:NADP+ oxidoreductase | H(+) + L-aspartate 4-semialdehyde + NADPH <=> L-homoserine zwitterion + NADP(+) | intracellular | 1.1.1.3 | ECO26_0002 or ECO26_4644 or MetaCyc_GCY7_2_MONOMER or MetaCyc_GCY7_4792_MONOMER | -
MNXR3051_i: Succinyl-CoA:L-homoserine O-succinyltransferase | CoA + O-succinyl-L-homoserinate(1-) <=> L-homoserine zwitterion + succinyl-CoA(5-) | intracellular | 2.3.1.46 | ECO26_5117 | -
MNXR55735_i: Methylthioadenosine methylthioribohydrolase | adenine + 5-S-methyl-5-thio-alpha-D-ribofuranose <=> 5'-S-methyl-5'-thioadenosine + H2O | intracellular | 3.2.2.16, 3.2.2.9 | ECO26_0162 or MetaCyc_GCY7_163_MONOMER | -
MNXR4892_i: S-adenosylmethioninamine:putrescine 3-aminopropyltransferase | H(+) + spermidine(3+) + 5'-S-methyl-5'-thioadenosine <=> putrescine + S-adenosylmethioninaminium | intracellular | 2.5.1.16 | ECO26_0123 or MetaCyc_GCY7_124_MONOMER | -
MNXR484_i: S-adenosyl-L-methionine carboxy-lyase [(5-deoxy-5-adenosyl)(3-aminopropyl)methylsulfonium-forming] | H(+) + S-adenosyl-L-methionine <=> CO(2) + S-adenosylmethioninaminium | intracellular | 4.1.1.50 | ECO26_0122 or MetaCyc_GCY7_123_MONOMER | -
MNXR4895_i: S-adenosylmethioninamine:spermidine 3-aminopropyltransferase | H(+) + 5'-S-methyl-5'-thioadenosine + spermine(4+) <=> spermidine(3+) + S-adenosylmethioninaminium | intracellular | 2.5.1.16, 2.5.1.22 | ECO26_0123 | -
MNXR3639_i: S-methyl-5'-thioadenosine:phosphate S-methyl-5-thio-alpha-D-ribosyl-transferase | adenine + S-methyl-5-thio-alpha-D-ribose 1-phosphate(2-) <=> 5'-S-methyl-5'-thioadenosine + phosphate | intracellular | 2.4.2.28 | MetaCyc_GCY7_163_MONOMER | -
MNXR1361_i: L-cystathionine L-homocysteine-lyase (deaminating; pyruvate-forming) | H2O + L-cystathionine dizwitterion <=> homocysteine zwitterion + NH4(+) + pyruvate | intracellular | 4.4.1.8 | ECO26_2350 or ECO26_3886 or ECO26_4113 or MetaCyc_GCY7_4007_MONOMER or MetaCyc_GCY7_4243_MONOMER | -
MNXR3495_i: 5-Methyltetrahydrofolate:L-homocysteine S-methyltransferase | L-methionine zwitterion + (6S)-5,6,7,8-tetrahydrofolate <=> homocysteine zwitterion + 5-methyltetrahydrofolate(2-) | intracellular | 2.1.1.13, 2.1.1.14 | ECO26_5123 or ECO26_4756 or MetaCyc_GCY7_5308_MONOMER | -
MNXR7613_i: 5-Methyltetrahydropteroyltri-L-glutamate:L-homocysteine S-methyltransferase | homocysteine zwitterion + 5-methyltetrahydropteroyltri-L-glutamate(4-) <=> tetrahydropteroyltri-L-glutamate(4-) + L-methionine zwitterion | intracellular | 2.1.1.14 | ECO26_4756 or ECO26_5123 or MetaCyc_GCY7_4911_MONOMER | -
MNXR32571_i: R07396 | 4-methylthio-2-oxobutanoate + L-glutamate <=> 2-oxoglutarate + L-methionine zwitterion | intracellular | 2.6.1.2, 2.6.1.42, 2.6.1.5, 2.6.1.57, 2.6.1.6, 2.6.1.73 | ECO26_5170 | -
MNXR31786_i: L-cysteate:2-oxoglutarate aminotransferase | 2-oxoglutarate + L-cysteate(1-) <=> 3-sulfonatopyruvate(2-) + L-glutamate | intracellular | 2.6.1.1 | ECO26_1055 | -
MNXR54915_i: 3-sulfino-L-alanine:2-oxoglutarate aminotransferase | 2-oxoglutarate + 3-sulfino-L-alanine <=> 3-sulfinyl-pyruvate + L-glutamate | intracellular | 2.6.1.-, 2.6.1.1 | ECO26_1055 | -
MNXR30967_i: L-Cysteine:2-oxoglutarate aminotransferase | 2-oxoglutarate + L-cysteine zwitterion <=> 3-mercaptopyruvate + L-glutamate | intracellular | 2.6.1.1, 2.6.1.3 | ECO26_1055 | -
MNXR5885_i: 3-Mercaptopyruvate:cyanide sulfurtransferase | pyruvate + trioxidosulfanidosulfate(1-) <=> 3-mercaptopyruvate + HSO(3)(-) | intracellular | 2.8.1.2 | ECO26_2532 or ECO26_3568 | -
MNXR1357_i: L-cysteine:2-oxoglutarate aminotransferase | 2-oxoglutarate + L-cysteine zwitterion <=> 3-mercaptopyruvate + glutamate(1-) | intracellular | 2.6.1.1 | ECO26_1055 | -
MNXR14935_i: O-acetyl-L-homoserine acetate-lyase (L-homocysteine forming) | H(+) + thioredoxin + trioxidosulfanidosulfate(1-) + O-acetyl-L-homoserine zwitterion <=> homocysteine zwitterion + thioredoxin disulfide + acetate + HSO(3)(-) | intracellular | 2.5.1.49 | ECO26_4645 | -
MNXR30965_i: O3-acetyl-L-serine:hydrogen-sulfide 2-amino-2-carboxyethyltransferase | acetate + L-cysteine zwitterion <=> O-acetyl-L-serine zwitterion + hydrogen sulfide | intracellular | 2.5.1.47, 2.5.1.49, 2.5.1.65, 4.2.99.8 | ECO26_3467 or ECO26_3473 or MetaCyc_GCY7_3563_MONOMER or MetaCyc_GCY7_3569_MONOMER | -
MNXR4808_i: acetyl-CoA:L-serine O-acetyltransferase | CoA + O-acetyl-L-serine zwitterion <=> acetyl-CoA(4-) + L-serine | intracellular | 2.3.1.30 | ECO26_4990 or MetaCyc_GCY7_5158_MONOMER | -
MNXR4815_i: L-Serine hydro-lyase | 2-aminoacrylic acid + H2O <=> L-serine | intracellular | 4.3.1.17 | ECO26_2583 or ECO26_3867 or ECO26_4217 | -
MNXR1363_i: L-serine hydro-lyase (adding homocysteine; L-cystathionine-forming) | H2O + L-cystathionine dizwitterion <=> homocysteine zwitterion + L-serine | intracellular | 4.2.1.22 | MetaCyc_GCY7_3563_MONOMER or MetaCyc_GCY7_3569_MONOMER | -
MNXR4623_i: S-(5-deoxy-D-ribos-5-yl)-L-homocysteine homocysteine-lyase [(4S)-4,5-dihydroxypentan-2,3-dione-forming] | homocysteine zwitterion + (S)-4,5-dihydroxypentane-2,3-dione <=> S-(5-deoxy-D-ribos-5-yl)-L-homocysteine zwitterion | intracellular | 4.4.1.21 | ECO26_3755 or MetaCyc_GCY7_3865_MONOMER | -
MNXR579_i: S-Adenosyl-L-homocysteine homocysteinylribohydrolase | adenine + S-(5-deoxy-D-ribos-5-yl)-L-homocysteine zwitterion <=> S-adenosyl-L-homocysteine + H2O | intracellular | 3.2.2.9 | ECO26_0162 or MetaCyc_GCY7_163_MONOMER | -
MNXR59724_i: S-Adenosyl-L-methionine:DNA (cytosine-5-)-methyltransferase | H(+) + a DNA 5-methylcytosine + S-adenosyl-L-homocysteine <=> DNA-Cytosines + S-adenosyl-L-methionine | intracellular | 2.1.1.37 | ECO26_2847 or MetaCyc_GCY7_1525_MONOMER or MetaCyc_GCY7_1639_MONOMER or MetaCyc_GCY7_2924_MONOMER or MetaCyc_GCY7_3285_MONOMER | -
MNXR3487_i: ATP:L-methionine S-adenosyltransferase | H2O + ATP + L-methionine zwitterion <=> diphosphate(3-) + S-adenosyl-L-methionine + phosphate | intracellular | 2.5.1.6 | ECO26_4041 or MetaCyc_GCY7_4169_MONOMER | -
MNXR2929_i: S-Adenosyl-L-methionine:L-homocysteine S-methyltransferase | H(+) + S-adenosyl-L-homocysteine + L-methionine zwitterion <=> homocysteine zwitterion + S-adenosyl-L-methionine | intracellular | 2.1.1.-, 2.1.1.10 | ECO26_4756 or ECO26_5123 or MetaCyc_GCY7_4911_MONOMER | -
MNXR32404_i: O4-succinyl-L-homoserine:hydrogen sulfide S-(3-amino-3-carboxypropyl)transferase | O-succinyl-L-homoserinate(1-) + hydrogen sulfide <=> homocysteine zwitterion + succinate(2-) | intracellular | 2.5.1.-, 2.5.1.48, 4.2.99.9 | ECO26_4645 | -
MNXR949_i: Trimethylaminoacetate:L-homosysteine S-methyltransferase | homocysteine zwitterion + betaine <=> N,N-dimethylglycine zwitterion + L-methionine zwitterion | intracellular | 2.1.1.5 | ECO26_4756 or ECO26_5123 | -
MNXR10201_i: L-Methionine:oxygen oxidoreductase (deaminating) | H2O + dioxygen + L-methionine zwitterion <=> NH4(+) + hydrogen peroxide + 4-methylthio-2-oxobutanoate | intracellular | 1.4.3.2 | ECO26_5170 | -
MNXR1351_i: L-Cystine L-Cysteine-lyase (deaminating) | H2O + L-cystine zwitterion <=> NH4(+) + pyruvate + 3-disulfanyl-L-alanine zwitterion | intracellular | 4.4.1.1, 4.4.1.8 | ECO26_2350 or ECO26_3886 or ECO26_4113 | -
MNXR33930_i: D-cysteine sulfide-lyase (deaminating; pyruvate-forming) | H2O + D-cysteine zwitterion <=> H(+) + NH4(+) + pyruvate + hydrogen sulfide | intracellular | 4.4.1.15 | ECO26_2811 or MetaCyc_GCY7_2887_MONOMER | -
MNXR32753_i: L-Cysteine hydrogen-sulfide-lyase (deaminating; pyruvate-forming) | H2O + L-cysteine zwitterion <=> H(+) + NH4(+) + pyruvate + hydrogen sulfide | intracellular | 4.1.99.1, 4.4.1.1, 4.4.1.8 | ECO26_2350 or ECO26_3886 or ECO26_4113 | -
MNXR30666_i: O-acetyl-L-homoserine:hydrogen sulfide S-(3-amino-3-carboxypropyl)transferase | O-acetyl-L-homoserine zwitterion + hydrogen sulfide <=> homocysteine zwitterion + acetate | intracellular | 2.5.1.49, 4.2.99.10, 4.2.99.8 | ECO26_4645 | -
MNXR1354_i: O3-Acetyl-L-serine acetate-lyase (adding hydrogen sulfide) | H(+) + S-sulfo-L-cysteine + acetate <=> trioxidosulfanidosulfate(1-) + O-acetyl-L-serine zwitterion | intracellular | 2.5.1.47, 2.5.1.48 | ECO26_3473 or MetaCyc_GCY7_3563_MONOMER or MetaCyc_GCY7_3569_MONOMER | -
MNXR3488_i: O-Acetyl-L-homoserine succinate-lyase (adding cysteine) | H(+) + acetate + L-cystathionine dizwitterion <=> L-cysteine zwitterion + O-acetyl-L-homoserine zwitterion | intracellular | 2.5.1.48, 2.5.1.49, 4.2.99.9 | ECO26_4645 or MetaCyc_GCY7_4793_MONOMER | -
MNXR4843_i: O-Succinyl-L-homoserine succinate-lyase (adding cysteine) | H(+) + succinate(2-) + L-cystathionine dizwitterion <=> L-cysteine zwitterion + O-succinyl-L-homoserinate(1-) | intracellular | 2.5.1.48, 4.2.99.9 | ECO26_4645 or MetaCyc_GCY7_4793_MONOMER | -
MNXR1358_i: L-cystathionine cysteine-lyase (deaminating; 2-oxobutanoate-forming) | H2O + L-cystathionine dizwitterion <=> NH4(+) + 2-oxobutanoate + L-cysteine zwitterion | intracellular | 4.4.1.1 | MetaCyc_GCY7_3563_MONOMER | -
MNXR4845_i: O-Succinyl-L-homoserine succinate-lyase (deaminating; 2-oxobutanoate-forming) | H(+) + H2O + O-succinyl-L-homoserinate(1-) <=> 2 H(+) + NH4(+) + 2-oxobutanoate + succinate(2-) | intracellular | 2.5.1.48, 4.2.99.9 | ECO26_4645 or MetaCyc_GCY7_4793_MONOMER | -

Genes: ECO26_0002, ECO26_4644, ECO26_5139, MetaCyc_GCY7_2_MONOMER, MetaCyc_GCY7_4792_MONOMER, MetaCyc_GCY7_5324_MONOMER, ECO26_4523, MetaCyc_GCY7_4670_MONOMER, ECO26_5170, ECO26_0162, MetaCyc_GCY7_163_MONOMER, ECO26_0123, MetaCyc_GCY7_124_MONOMER, ECO26_0122, MetaCyc_GCY7_123_MONOMER, ECO26_5123, ECO26_4756, MetaCyc_GCY7_5308_MONOMER, ECO26_2350, ECO26_3886, ECO26_4113, MetaCyc_GCY7_4007_MONOMER, MetaCyc_GCY7_4243_MONOMER, MetaCyc_GCY7_4911_MONOMER, ECO26_4041, MetaCyc_GCY7_4169_MONOMER, ECO26_2847, MetaCyc_GCY7_1525_MONOMER, MetaCyc_GCY7_1639_MONOMER, MetaCyc_GCY7_2924_MONOMER, MetaCyc_GCY7_3285_MONOMER, ECO26_3755, MetaCyc_GCY7_3865_MONOMER, ECO26_4645, ECO26_3467, ECO26_3473, MetaCyc_GCY7_3563_MONOMER, MetaCyc_GCY7_3569_MONOMER, ECO26_4990, MetaCyc_GCY7_5158_MONOMER, ECO26_2583, ECO26_3867, ECO26_4217, ECO26_1055, ECO26_2811, MetaCyc_GCY7_2887_MONOMER, ECO26_2532, ECO26_3568, ECO26_5117, MetaCyc_GCY7_4793_MONOMER